One subsystem of GCF_001423985 (apachecolab/GEM-Generation-Pipeline), a genome-scale metabolic model of an organism or community that the file does not name: 18 reactions and 13 genes.
The model file names no subsystems; reactions are grouped by the subsystem or pathway that their identifiers have in BiGG, VMH, KEGG or MetaCyc, so a group may be only a fragment of its pathway.

reaction | equation | compartment | EC | gene rule | PMID
Aldehyde dehydrogenase  indole 3 acetaldehyde  NADP | H2O + Indole 3 acetaldehyde + NADP+ → 2 H+ + Indole 3 acetate + NADPH | cytosol | 1.2.1.5 | WP_056071022.1 | -
3-deoxy-D-arabino-heptulosonate 7-phosphate synthetase | D-Erythrose 4-phosphate + H2O + Phosphoenolpyruvate → 2-Dehydro-3-deoxy-D-arabino-heptonate 7-phosphate + Phosphate | cytosol | 2.5.1.54 | WP_056072371.1 | -
3-dehydroquinate synthase | 2-Dehydro-3-deoxy-D-arabino-heptonate 7-phosphate → 3-Dehydroquinate + Phosphate | cytosol | 4.2.3.4 | WP_056067442.1 or WP_056072627.1 | -
3-dehydroquinate dehydratase, irreversible | 3-Dehydroquinate → 3-Dehydroshikimate + H2O | cytosol | 4.2.1.10 | WP_056065915.1 or WP_056069512.1 | -
Shikimate dehydrogenase | 3-Dehydroshikimate + H+ + NADPH ⇌ NADP+ + Shikimate | cytosol | 1.1.1.25, 1.1.1.282 | WP_056072967.1 | -
Shikimate kinase | ATP + Shikimate → ADP + H+ + Shikimate 5-phosphate | cytosol | 2.7.1.71 | WP_056072627.1 | -
3-phosphoshikimate 1-carboxyvinyltransferase | Phosphoenolpyruvate + Shikimate 5-phosphate ⇌ 5-O-(1-Carboxyvinyl)-3-phosphoshikimate + Phosphate | cytosol | 2.5.1.19 | WP_056072388.1 | -
Chorismate synthase | 5-O-(1-Carboxyvinyl)-3-phosphoshikimate → Chorismate + Phosphate | cytosol | 4.2.3.5 | WP_056073405.1 | -
Anthranilate synthase | Chorismate + L-Glutamine → Anthranilate + L-Glutamate + H+ + Pyruvate | cytosol | 4.1.3.27 | WP_056073851.1 | -
Anthranilate phosphoribosyltransferase | Anthranilate + 5-Phospho-alpha-D-ribose 1-diphosphate → Diphosphate + N-(5-Phospho-D-ribosyl)anthranilate | cytosol | 2.4.2.18 | WP_056073851.1 | -
Phosphoribosylanthranilate isomerase (irreversible) | N-(5-Phospho-D-ribosyl)anthranilate → 1-(2-Carboxyphenylamino)-1-deoxy-D-ribulose 5-phosphate | cytosol | 5.3.1.24 | - | -
Indole-3-glycerol-phosphate synthase | 1-(2-Carboxyphenylamino)-1-deoxy-D-ribulose 5-phosphate + H+ → C'-(3-Indolyl)-glycerol 3-phosphate + CO2 + H2O | cytosol | 4.1.1.48 | - | -
Tryptophan synthase (indoleglycerol phosphate) | C'-(3-Indolyl)-glycerol 3-phosphate + L-Serine → Glyceraldehyde 3-phosphate + H2O + L-Tryptophan | cytosol | 4.2.1.20 | - | -
Phenylalanine transaminase | 2-Oxoglutarate + L-Phenylalanine ⇌ L-Glutamate + Phenylpyruvate | cytosol | 2.6.1.1, 2.6.1.5, 2.6.1.57, 2.6.1.9 | WP_056068229.1 or WP_056073912.1 | -
Tyrosine transaminase | 2-Oxoglutarate + L-Tyrosine ⇌ 3-(4-Hydroxyphenyl)pyruvate + L-Glutamate | cytosol | 2.6.1.1, 2.6.1.5, 2.6.1.57, 2.6.1.9 | WP_056068229.1 or WP_056073912.1 | -
Tyrosine transaminase  irreversible | 3-(4-Hydroxyphenyl)pyruvate + L-Glutamate → 2-Oxoglutarate + L-Tyrosine | cytosol | 2.6.1.1, 2.6.1.5, 2.6.1.57, 2.6.1.9 | WP_056068229.1 | -
Chorismate mutase | Chorismate → Prephenate | cytosol | 5.4.99.5 | WP_056072366.1 or WP_056072371.1 | -
Prephenate dehydratase | H+ + Prephenate → CO2 + H2O + Phenylpyruvate | cytosol | 4.2.1.51, 4.2.1.91 | WP_056072366.1 | -

Subsystem: Tyrosine, Tryptophan, and Phenylalanine Metabolism